Tryptophan metabolism in Enterobacter cloacae EcWSU1
Subsystem of AGORA2 Enterobacter cloacae EcWSU1, a genome-scale metabolic model of Enterobacter cloacae EcWSU1, version 2.01. It holds 13 reactions and 18 genes.

reaction | equation | compartment | EC | gene rule | PMID
5HLTDL: 5-Hydroxy-L-Tryptophan Decarboxy-Lyase | 5-hydroxy-L-tryptophan + H+ → CO2 + Serotonin | cytosol | 4.1.1.28 | g.23417.CDS.4028 | -
5HXKYNDCL: 5-Hydroxykynurenamine Decarboxy-Lyase | 5-hydroxykynurenine + H+ → 5-Hydroxykynurenamine + CO2 | cytosol | 4.1.1.28 | g.23417.CDS.4028 | -
ACACT1r: Acetyl Coenzyme A C-Acetyltransferase | 2 Acetyl-CoA ⇌ Acetoacetyl-CoA + CoA | cytosol | 2.3.1.9 | (g.23417.CDS.1749 or g.23417.CDS.3542 or g.23417.CDS.3601 or g.23417.CDS.1350 or g.23417.CDS.4228 or g.23417.CDS.903 or g.23417.CDS.3634) or (g.23417.CDS.1749 or g.23417.CDS.3542 or g.23417.CDS.3601 or g.23417.CDS.1350 or g.23417.CDS.903 or g.23417.CDS.4228 or g.23417.CDS.3634) | -
ANS: anthranilate synthase | chorismate + L-glutamine → anthranilate + L-glutamate + H+ + Pyruvate | cytosol | 4.1.3.27 | 1045856.3.2454_1.peg or 1045856.3.2455_2_5.peg | -
ANPRT: anthranilate phosphoribosyltransferase | anthranilate + 5-Phospho-alpha-D-ribose 1-diphosphate → Diphosphate + N-(5-Phospho-D-ribosyl)anthranilate | cytosol | 2.4.2.18 | 1045856.3.2455_2_5.peg | -
PRAI: phosphoribosylanthranilate isomerase | N-(5-Phospho-D-ribosyl)anthranilate ⇌ 1-(2-Carboxyphenylamino)-1-deoxy-D-ribulose 5-phosphate | cytosol | 5.3.1.24 | 1045856.3.2456_9_6.peg | -
IGPS: indole-3-glycerol-phosphate synthase | 1-(2-Carboxyphenylamino)-1-deoxy-D-ribulose 5-phosphate + H+ → C-(3-Indolyl)-glycerol 3-phosphate + CO2 + H2O | cytosol | 4.1.1.48 | 1045856.3.2456_9_6.peg | -
TRPS1: tryptophan synthase (indoleglycerol phosphate) | C-(3-Indolyl)-glycerol 3-phosphate + L-serine → Glyceraldehyde 3-phosphate + H2O + L-tryptophan | cytosol | 4.2.1.20 | 1045856.3.2457_11.peg or 1045856.3.2458_10.peg | -
LTDCL: L-Tryptophan Decarboxy-Lyase | H+ + L-tryptophan → CO2 + Tryptamine | cytosol | 4.1.1.28 | g.23417.CDS.4028 | -
TRPTA: tryptophan transaminase | 2-Oxoglutarate + L-tryptophan ⇌ L-glutamate + Indolepyruvate | cytosol | 2.6.1.27 | 1045856.3.peg.2878 | -
TRPS3: tryptophan synthase (indoleglycerol phosphate) | C-(3-Indolyl)-glycerol 3-phosphate → Glyceraldehyde 3-phosphate + Indole | cytosol | 4.1.2.8, 4.2.1.20 | 1045856.3.peg.2457 or 1045856.3.peg.2458 | -
TRPS2: tryptophan synthase (indole) | Indole + L-serine → H2O + L-tryptophan | cytosol | 4.2.1.122, 4.2.1.20 | 1045856.3.peg.2457 or 1045856.3.peg.2458 | -
ANS2: anthranilate synthase 2 | chorismate + Ammonium → anthranilate + H2O + H+ + Pyruvate | cytosol | 4.1.3.27 | 1045856.3.peg.2454 or 1045856.3.peg.2455 | -